Organism: Bos taurus
Category: Metabolite Pathway / Metabolic
Propagated by homology from SMP0032839

Description
A triglyceride (TG, triacylglycerol, TAG, or triacylglyceride) is an ester derived from glycerol and three fatty acids. Triglycerides are the main constituents of body fat in humans and other animals, as well as vegetable fat. They are also present in the blood to enable the bidirectional transference of adipose fat and blood glucose from the liver, and are a major component of human skin oils. (Wikipedia) De novo biosynthesis of triglycerides is also known as the phosphatidic acid pathway, and it is mainly associated with the liver and adipose tissue. All membrane-localized enzymes are coloured dark green in the image. First, dihydroxyacetone phosphate (or glycerone phosphate) from glycolysis is used by the cytosolic enzyme glycerol-3-phosphate dehydrogenase [NAD(+)] to synthesize sn-glycerol 3-phosphate. Second, the mitochondrial outer membrane enzyme glycerol-3-phosphate acyltransferase esterifies an acyl-group to the sn-1 position of sn-glycerol 3-phosphate to form 1-acyl-sn-glycerol 3-phosphate (lysophosphatidic acid or LPA). The next three steps are localized to the endoplasmic reticulum membrane. The enzyme 1-acyl-sn-glycerol-3-phosphate acyltransferase converts LPA into phosphatidic acid (1,2-diacyl-sn-glycerol 3-phosphate) by esterifying an acyl-group to the sn-2 position of the glycerol backbone. Next, magnesium-dependent phosphatidate phosphatase catalyzes the conversion of phosphatidic acid into diacylglycerol. Last, the enzyme diacylglycerol O-acyltransferase synthesizes triacylglycerol from diacylglycerol and a fatty acyl-CoA.

Proteins
Glycerol-3-phosphate dehydrogenase [NAD(+)], cytoplasmic (GPD1, Q5EA88)

Metabolites
Coenzyme A; DG(16:1(9Z)/14:1(9Z)/0:0); Dihydroxyacetone phosphate; Eicosadienoyl-CoA; Glycerol 3-phosphate; Hydrogen Ion; LysoPA(16:1(9Z)/0:0); Myristoleoyl-CoA; NAD; NADH; PA(16:1(9Z)/14:1(9Z)); Palmitoleyl-CoA; Phosphate; TG(16:1(9Z)/14:1(9Z)/20:2(11Z,14Z)); Water

Reactions among these elements
1. Dihydroxyacetone phosphate + NADH => Glycerol 3-phosphate + NAD; catalysed by Glycerol-3-phosphate dehydrogenase [NAD(+)], cytoplasmic (GPD1)
2. Palmitoleyl-CoA + Glycerol 3-phosphate => Coenzyme A + LysoPA(16:1(9Z)/0:0); catalysed by Glycerol-3-phosphate acyltransferase (GNPAT), glycerol-3-phosphate acyltransferase
3. LysoPA(16:1(9Z)/0:0) + Myristoleoyl-CoA => Coenzyme A + PA(16:1(9Z)/14:1(9Z)); catalysed by 1-Acyl-sn-glycerol-3-phosphate acyltransferase
4. PA(16:1(9Z)/14:1(9Z)) + Water => DG(16:1(9Z)/14:1(9Z)/0:0) + Phosphate; catalysed by Phosphatidate phosphatase
5. DG(16:1(9Z)/14:1(9Z)/0:0) + Eicosadienoyl-CoA => TG(16:1(9Z)/14:1(9Z)/20:2(11Z,14Z)) + Coenzyme A; catalysed by Diacylglycerol O-acyltransferase

References
PMID 16305752, PMID 16276094, PMID 11860120, PMID 19393038, PMID 11827942, PMID 12077321

Pathway: De Novo Triacylglycerol Biosynthesis TG(16:1(9Z)/14:1(9Z)/20:2(11Z,14Z)) (SMP0159307)